A KEGG organism pathway
Organism: Chlamydia muridarum Nigg CM972 (Prokaryotes > Bacteria > Chlamydiota > Chlamydia)
Projected from a reference pathway through KEGG orthologs, so not all of it need apply to this organism.

[Genes]
* Y015_04755: uracil-DNA glycosylase [K03648; EC 3.2.2.27]
* Y015_01980: adenine glycosylase [K03575; EC 3.2.2.31]
* Y015_04855: endonuclease IV [K01151; EC 3.1.21.2]
* Y015_03850: single-stranded DNA exonuclease [K07462; EC 3.1.-.-]
* Y015_02195: NAD-dependent DNA ligase LigA [K01972; EC 6.5.1.2]

This pathway is Base excision repair - Chlamydia muridarum Nigg CM972.
KEGG pathway cmur03410
Class: Genetic Information Processing > Replication and repair
